Ascorbate and aldarate metabolism in Escherichia coli KTE129
Subsystem of AGORA2 Escherichia coli KTE129, a genome-scale metabolic model of Escherichia coli KTE129, version 2.01. It holds 8 reactions and 11 genes.

reaction | equation | compartment | EC | gene rule | PMID
2-Dehydro-3-deoxy-L-arabinonate hydro-lyase | 2-Dehydro-3-deoxy-L-pentonate => 2,5-Dioxopentanoate + Water | cytosol | 4.2.1.43 | WIS_RS13810 or WP_000048190.1 | -
L-ascorbate 6-phosphate lactonase | L-ascorbate-6-phosphate + Water => 3-keto-L-gulonate-6-phosphate + proton | cytosol | 3.1.1.- | WIS_RS02360 | -
galactarate dehydratase | D-Galactarate => 5-Dehydro-4-deoxy-D-glucarate + Water | cytosol | 4.2.1.42 | WIS_RS08215 or (WP_001540196.1 or WIS_RS04900) | -
5-dehydro-4-deoxyglucarate aldolase | 5-Dehydro-4-deoxy-D-glucarate => 2-Hydroxy-3-oxopropanoate + Pyruvate | cytosol | 4.1.2.20 | WIS_RS08225 | -
2-dehydro-3-deoxyglucarate aldolase (EC 4.1.2.20) | 2-Hydroxy-3-oxopropanoate + Pyruvate <=> 2-Dehydro-3-deoxy-D-glucarate | cytosol | 4.1.2.20 | WIS_RS08225 | -
glucarate dehydratase | D-glucarate(2-) => 5-Dehydro-4-deoxy-D-glucarate + Water | cytosol | 4.2.1.40 | WP_000211785.1 or WP_000098258.1 or WIS_RS10195 | -
D-glucarate hydro-lyase | D-glucarate(2-) => 2-Dehydro-3-deoxy-D-glucarate + Water | cytosol | 4.2.1.40 | WP_000211785.1 or WP_000098258.1 or WIS_RS10195 | -
L-Gulono-1,4-lactone lactonohydrolase | L-gulono-1,4-lactone + Water <=> L-gulonate + proton | cytosol | - | WP_000635534.1 | -

Genes: WIS_RS13810, WP_000048190.1, WIS_RS08225, WIS_RS02360, WIS_RS08215, WP_001540196.1, WIS_RS04900, WP_000211785.1, WP_000098258.1, WIS_RS10195, WP_000635534.1